One subsystem of Gut microbiome atlas model msp_0499, a genome-scale metabolic model of [Clostridium] sp. CAG:590 (metagenomic species pangenome msp_0499): 6 reactions.
The model file names no subsystems; reactions are grouped by the subsystem or pathway that their identifiers have in BiGG, VMH, KEGG or MetaCyc, so a group may be only a fragment of its pathway.

1. 3'-Phospho-5'-adenylyl sulfate 3'(2')-phosphohydrolase, EC 3.1.3.7
   H2O + 3-phosphoadenylylsulfate -> Phosphate + H+ + APS  (cytosol)

2. AMP,sulfite:(FAD) oxidoreductase, EC 1.8.99.2
   APS + FADH2 -> FAD + AMP + Sulfite  (cytosol)

3. hydrogen-sulfide:NADP+ oxidoreductase, EC 1.8.1.2, 1.8.2.2
   3 NADPH + 4 H+ + Sulfite -> 3 H2O + 3 NADP + H2S  (cytosol)

4. Hydrogen-sulfide:ferredoxin oxidoreductase, EC 1.8.7.1
   6 H+ + Sulfite + 6 Reducedferredoxin -> 3 H2O + H2S + 6 Oxidizedferredoxin  (cytosol)

5. Sulfur:oxygen oxidoreductase, EC 1.13.11.18
   H2O + O2 + S -> H+ + Sulfite  (cytosol)

6. adenosine 3',5'-bisphosphate,sulfite:oxidized-thioredoxin oxidoreductase, EC 1.8.4.8
   3-phosphoadenylylsulfate + trdrd -> Adenosine 3-5-bisphosphate + Sulfite + trdox  (cytosol)

Subsystem: Sulfur metabolism